Model Exported from COBRA Toolbox (emilpaulitz/PCM): MetaCyc:UMP biosynthesis I
Organism: an organism or community that the file does not name
4 reactions and 2 genes.

1. CBP synthase, EC 6.3.5.5
   H2O, water + 2 Adenosine 5-triphosphate + Glutamine + Bicarbonate => 2 Adenosine 5-diphosphate + Orthophosphate + Glutamate + 2 H+, proton + Carbamoyl phosphate  (chloroplast)
   Genes: ATKyr_1_1G36640 and ATKyr_1_3G36880

2. orotidine-5'-phosphate:diphosphate phospho-alpha-D-ribosyl-transferase (reversible)
   2 H+, proton + Orotate + 5-Phosphoribosyl 1-pyrophosphate => Diphosphate, Pyrophosphate + Orotidine 5'-phosphate  (chloroplast)
   Note: Evidence and GPR from Uniprot or BRENDA

3. orotidine-5'-phosphate:diphosphate phospho-alpha-D-ribosyl-transferase
   Diphosphate, Pyrophosphate + Orotidine 5'-phosphate => 2 H+, proton + Orotate + 5-Phosphoribosyl 1-pyrophosphate  (chloroplast)
   Note: Evidence and GPR from Uniprot or BRENDA

4. orotidine-5'-phosphate carboxy-lyase (UMP-forming)
   Orotidine 5'-phosphate => 2 H+, proton + Uridine 5-phosphate + CO2, carbon dioxide  (chloroplast)
   Note: Evidence and GPR from Uniprot or BRENDA